beta-D-glucuronide and D-glucuronate degradation in an organism or community that the file does not name
Subsystem of 1_base (AuReMe/MeneVal), a genome-scale metabolic model of an organism or community that the file does not name. It holds 3 reactions and 2 genes.

1. Beta-glucuronidase (BETA-GLUCURONID-RXN)
   a β-D-glucuronoside + H2O -> D-glucopyranuronate + an alcohol  (cytosol)
   Genes: c2009

2. RXN-14693
   D-glucopyranuronate <-> aldehydo-D-glucuronate  (cytosol)

3. Uronate isomerase (GLUCUROISOM-RXN)
   aldehydo-D-glucuronate <-> D-fructuronate  (cytosol)
   Genes: c3850

Genes: c2009, c3850